# Cysteine and methionine metabolism - Listeria monocytogenes Finland 1998
KEGG pathway lms00270
Organism: Listeria monocytogenes Finland 1998 (Prokaryotes > Bacteria > Bacilli > Listeria)
Genes are placed on KEGG's reference pathway by orthology. The organism may not use every step.
Class: Metabolism > Amino acid metabolism

Cysteine and methionine are sulfur-containing amino acids. Cysteine is synthesized from serine through different pathways in different organism groups. In bacteria and plants, cysteine is converted from serine (via acetylserine) by transfer of hydrogen sulfide. In animals, methionine-derived homocysteine is used as sulfur source and its condensation product with serine (cystathionine) is converted to cysteine. Cysteine is metabolized to pyruvate in multiple routes. Methionine is an essential amino acid, which animals cannot synthesize. In bacteria and plants, methionine is synthesized from aspartate. S-Adenosylmethionine (SAM), synthesized from methionine and ATP, is a methyl group donor in many important transfer reactions including DNA methylation for regulation of gene expression. SAM may also be used to regenerate methionine in the methionine salvage pathway.

Methionine biosynthesis, aspartate => homoserine => methionine (module M00017, complete in this genome)
1) L-Aspartate => 4-Phospho-L-aspartate. ATP + L-Aspartate <=> ADP + 4-Phospho-L-aspartate (R00480, EC 2.7.2.4). Catalysed by aspartate kinase: LMLG_1023, LMLG_1688, LMLG_2657.
2) 4-Phospho-L-aspartate => L-Aspartate 4-semialdehyde. L-Aspartate 4-semialdehyde + Orthophosphate + NADP+ <=> 4-Phospho-L-aspartate + NADPH + H+ (R02291, EC 1.2.1.11). Catalysed by aspartate-semialdehyde dehydrogenase: LMLG_1687.
3) L-Aspartate 4-semialdehyde <=> L-Homoserine. L-Homoserine + NAD+ <=> L-Aspartate 4-semialdehyde + NADH + H+ (R01773, EC 1.1.1.3). Catalysed by homoserine dehydrogenase: LMLG_2766. Alternatively: L-Homoserine + NADP+ <=> L-Aspartate 4-semialdehyde + NADPH + H+ (R01775, EC 1.1.1.3). Catalysed by homoserine dehydrogenase: LMLG_2766.
4) L-Homoserine <=> O-Succinyl-L-homoserine. Succinyl-CoA + L-Homoserine <=> CoA + O-Succinyl-L-homoserine (R01777, EC 2.3.1.46). Catalysed by homoserine O-acetyltransferase/O-succinyltransferase: LMLG_0558.
5) O-Succinyl-L-homoserine => L-Cystathionine. O-Succinyl-L-homoserine + L-Cysteine <=> L-Cystathionine + Succinate (R03260, EC 2.5.1.48). Catalysed by cystathionine gamma-synthase: LMLG_1205.
6) From the product of step 3: L-Homoserine => O-Phospho-L-homoserine. ATP + L-Homoserine <=> ADP + O-Phospho-L-homoserine (R01771, EC 2.7.1.39). Catalysed by homoserine kinase: LMLG_2768.
7) O-Phospho-L-homoserine => L-Cystathionine. Reaction R13363. No gene is listed for this step.
8) L-Cystathionine => L-Homocysteine. L-Cystathionine + H2O <=> L-Homocysteine + Ammonia + Pyruvate (R01286, EC 4.4.1.13). Catalysed by cysteine-S-conjugate beta-lyase: LMLG_1204; cysteine-S-conjugate beta-lyase: LMLG_2661.
9) L-Homocysteine => L-Methionine. 5-Methyltetrahydrofolate + L-Homocysteine <=> Tetrahydrofolate + L-Methionine (R00946, EC 2.1.1.13). Catalysed by methionine synthase / methylenetetrahydrofolate reductase (NADH): LMLG_1203. Alternatively: 5-Methyltetrahydropteroyltri-L-glutamate + L-Homocysteine <=> Tetrahydropteroyltri-L-glutamate + L-Methionine (R04405, EC 2.1.1.14). Catalysed by 5-methyltetrahydropteroyltriglutamate--homocysteine methyltransferase: LMLG_1206.

Cysteine biosynthesis, serine => cysteine (module M00021, complete in this genome)
1) L-Serine <=> O-Acetyl-L-serine. L-Serine + Acetyl-CoA <=> O-Acetyl-L-serine + CoA (R00586, EC 2.3.1.30). Catalysed by serine O-acetyltransferase: LMLG_2934.
2) O-Acetyl-L-serine + Hydrogen sulfide => L-Cysteine. O-Acetyl-L-serine + Hydrogen sulfide <=> L-Cysteine + Acetate (R00897, EC 2.5.1.47). Catalysed by cysteine synthase: LMLG_2361.

Cysteine biosynthesis, methionine => cysteine (module M00609, partly present)
1) L-Methionine => S-Adenosyl-L-methionine. Orthophosphate + Diphosphate + S-Adenosyl-L-methionine <=> ATP + L-Methionine + H2O (R00177, EC 2.5.1.6). Catalysed by S-adenosylmethionine synthetase: LMLG_1188.
2) S-Adenosyl-L-methionine => S-Adenosyl-L-homocysteine. Reaction R10404. No gene is listed for this step.
3) S-Adenosyl-L-homocysteine => S-Ribosyl-L-homocysteine. S-Adenosyl-L-homocysteine + H2O <=> S-Ribosyl-L-homocysteine + Adenine (R00194, EC 3.2.2.9). Catalysed by adenosylhomocysteine nucleosidase: LMLG_2714.
4) S-Ribosyl-L-homocysteine => L-Homocysteine. S-Ribosyl-L-homocysteine <=> (S)-4,5-Dihydroxypentane-2,3-dione + L-Homocysteine (R01291, EC 4.4.1.21). Catalysed by S-ribosylhomocysteine lyase: LMLG_2885.
5) L-Homocysteine => L-Cystathionine. Reaction R10305. No gene is listed for this step.
6) L-Cystathionine <=> L-Cysteine. Reaction R01001. No gene is listed for this step.

Further reactions
* 5'-Methylthioadenosine => 5-Methylthio-D-ribose. 5'-Methylthioadenosine + H2O <=> Adenine + 5-Methylthio-D-ribose (R01401, EC 3.2.2.9). Catalysed by adenosylhomocysteine nucleosidase: LMLG_2714.
* 4-Methylthio-2-oxobutanoic acid <=> L-Methionine. L-Glutamine + 4-Methylthio-2-oxobutanoic acid <=> 2-Oxoglutaramate + L-Methionine (R12507, EC 2.6.1.117). Catalysed by L-glutamine---4-(methylsulfanyl)-2-oxobutanoate aminotransferase: LMLG_0764.
* Methanethiol => L-Methionine. O-Acetyl-L-homoserine + Methanethiol <=> L-Methionine + Acetate (R00651, EC 2.5.1.49). Catalysed by O-acetylhomoserine (thiol)-lyase: LMLG_0559.
* L-Homoserine => O-Acetyl-L-homoserine. Acetyl-CoA + L-Homoserine <=> CoA + O-Acetyl-L-homoserine (R01776, EC 2.3.1.31). Catalysed by homoserine O-acetyltransferase/O-succinyltransferase: LMLG_0558.
* O-Acetyl-L-homoserine => L-Homocysteine. O-Acetyl-L-homoserine + Hydrogen sulfide <=> L-Homocysteine + Acetate (R01287, EC 2.5.1.49). Catalysed by O-acetylhomoserine (thiol)-lyase: LMLG_0559.
* O-Acetyl-L-homoserine => L-Homocysteine. O-Acetyl-L-homoserine + Thiosulfate + Thioredoxin + H+ <=> L-Homocysteine + Sulfite + Thioredoxin disulfide + Acetate (R02026). Catalysed by cystathionine gamma-synthase: LMLG_1205; O-acetylhomoserine (thiol)-lyase: LMLG_0559.
* O-Acetyl-L-homoserine => L-Cystathionine. O-Acetyl-L-homoserine + L-Cysteine <=> L-Cystathionine + Acetate (R03217, EC 2.5.1.48). Catalysed by cystathionine gamma-synthase: LMLG_1205.
* O-Succinyl-L-homoserine => 2-Oxobutanoate. O-Succinyl-L-homoserine + H2O <=> 2-Oxobutanoate + Succinate + Ammonia (R00999, EC 2.5.1.48). Catalysed by cystathionine gamma-synthase: LMLG_1205.
* 2-Oxobutanoate <=> (S)-2-Aminobutanoate. (S)-2-Aminobutanoate + 2-Oxoglutarate <=> 2-Oxobutanoate + L-Glutamate (R10991, EC 2.6.1.42). Catalysed by branched-chain amino acid aminotransferase: LMLG_2703.
* O-Succinyl-L-homoserine => L-Homocysteine. O-Succinyl-L-homoserine + Hydrogen sulfide <=> L-Homocysteine + Succinate (R01288, EC 2.5.1.48). Catalysed by cystathionine gamma-synthase: LMLG_1205.
* L-Cysteine <=> Pyruvate. L-Cysteine + H2O <=> Hydrogen sulfide + Pyruvate + Ammonia (R00782, EC 4.4.1.13). Catalysed by cysteine-S-conjugate beta-lyase: LMLG_1204; cysteine-S-conjugate beta-lyase: LMLG_2661.
* 3-Sulfino-L-alanine => 3-Sulfinylpyruvate. 3-Sulfino-L-alanine + 2-Oxoglutarate <=> 3-Sulfinylpyruvate + L-Glutamate (R02619, EC 2.6.1.1). Catalysed by aspartate aminotransferase: LMLG_2995.
* Mercaptopyruvate => 3-Mercaptolactate. 3-Mercaptolactate + NAD+ <=> Mercaptopyruvate + NADH + H+ (R03104, EC 1.1.1.27). Catalysed by L-lactate dehydrogenase: LMLG_1191, LMLG_1796, LMLG_2374.
* L-Cysteine <=> Mercaptopyruvate. L-Cysteine + 2-Oxoglutarate <=> Mercaptopyruvate + Glutamate (R00896, EC 2.6.1.1). Catalysed by aspartate aminotransferase: LMLG_2995.
* L-Cysteate <=> 3-Sulfopyruvate. L-Cysteate + 2-Oxoglutarate <=> 3-Sulfopyruvate + L-Glutamate (R02433, EC 2.6.1.1). Catalysed by aspartate aminotransferase: LMLG_2995.
* L-Cystine => Thiocysteine. L-Cystine + H2O <=> Pyruvate + Ammonia + Thiocysteine (R02408, EC 4.4.1.13). Catalysed by cysteine-S-conjugate beta-lyase: LMLG_1204; cysteine-S-conjugate beta-lyase: LMLG_2661.
* L-Serine => Dehydroalanine. L-Serine <=> Dehydroalanine + H2O (R00590, EC 4.3.1.17). Catalysed by L-serine dehydratase: LMLG_2055, LMLG_2056.
* O-Phospho-L-serine <=> 3-Phosphonooxypyruvate. O-Phospho-L-serine + 2-Oxoglutarate <=> 3-Phosphonooxypyruvate + L-Glutamate (R04173, EC 2.6.1.52). Catalysed by phosphoserine aminotransferase: LMLG_0207.
* 3-Phosphonooxypyruvate <=> 3-Phospho-D-glycerate. 3-Phospho-D-glycerate + NAD+ <=> 3-Phosphonooxypyruvate + NADH + H+ (R01513, EC 1.1.1.95). Catalysed by D-3-phosphoglycerate dehydrogenase / 2-oxoglutarate reductase: LMLG_0208.
* O-Phospho-L-serine => L-Cysteine. O-Phospho-L-serine + Hydrogen sulfide <=> L-Cysteine + Orthophosphate (R07274, EC 2.5.1.47). Catalysed by cysteine synthase: LMLG_2361.
* L-Methionine S-oxide => L-Methionine. L-Methionine + Thioredoxin disulfide + H2O <=> L-Methionine S-oxide + Thioredoxin (R02025, EC 1.8.4.14). Catalysed by L-methionine (R)-S-oxide reductase: LMLG_1116.

Compounds on the reference map, across all species
S-Adenosyl-L-methionine; S-Adenosyl-L-homocysteine; Pyruvate; L-Alanine; L-Aspartate; Glutathione; Sulfate; L-Serine; L-Methionine; Sulfite; L-Cysteine; 2-Oxobutanoate; L-Homocysteine; 5'-Methylthioadenosine; 3-Phospho-D-glycerate; L-Homoserine; Hydrogen sulfide; Methanethiol; L-Aspartate 4-semialdehyde; L-Cystine; L-Cysteate; 3-Sulfino-L-alanine; D-Cysteine; Mercaptopyruvate; O-Acetyl-L-serine; O-Phospho-L-serine; O-Acetyl-L-homoserine; O-Phospho-L-homoserine; O-Succinyl-L-homoserine; S-Adenosylmethioninamine; 4-Methylthio-2-oxobutanoic acid; 1-Aminocyclopropane-1-carboxylate; L-Homocystine; Thiocysteine; Dehydroalanine; L-Cystathionine; (S)-2-Aminobutanoate; L-Methionine S-oxide; 4-Phospho-L-aspartate; 5-Methylthio-D-ribose; N-Formylmethionine; 3-Phosphonooxypyruvate; S-Inosyl-L-homocysteine; S-Ribosyl-L-homocysteine; S-Methyl-5-thio-D-ribose 1-phosphate; S-Methyl-5-thio-D-ribulose 1-phosphate; Nicotianamine; Aminoacyl-L-methionine; S-Glutathionyl-L-cysteine; 3-Sulfinylpyruvate; 3-Sulfopyruvate; 3-Mercaptolactate; S-Sulfo-L-cysteine; Ethylene; 3-(Methylthio)propanoate; Sulfur dioxide; 1-Deoxy-D-xylulose 5-phosphate; HSO3-; (S)-3-Sulfolactate; (2R)-3-Sulfolactate; 1,2-Dihydroxy-5-(methylthio)pent-1-en-3-one; 2,3-Diketo-5-methylthiopentyl-1-phosphate; 2-Hydroxy-3-keto-5-methylthiopentenyl-1-phosphate; N-Acyl-L-homoserine lactone; 5'-S-Methyl-5'-thioinosine; gamma-L-Glutamyl-L-2-aminobutyrate; Ophthalmate; S-Methyl-1-thio-D-xylulose 5-phosphate

Modules complete in this genome
* Cysteine biosynthesis, serine => cysteine (M00021)
* Methionine biosynthesis, aspartate => homoserine => methionine (M00017)

Related pathways
* Glycolysis / Gluconeogenesis; Alanine, aspartate and glutamate metabolism; Glycine, serine and threonine metabolism; Valine, leucine and isoleucine biosynthesis; Taurine and hypotaurine metabolism; Glutathione metabolism; Pyruvate metabolism; Propanoate metabolism; Pantothenate and CoA biosynthesis; Terpenoid backbone biosynthesis; Sulfur metabolism
